Arginine biosynthesis - Faecalibacterium prausnitzii L2-6
KEGG pathway fpr00220
Organism: Faecalibacterium prausnitzii L2-6 (Prokaryotes > Bacteria > Clostridia > Faecalibacterium)
The steps and any description are KEGG's general ones. This genome's genes are matched to them by orthology.
Class: Metabolism > Amino acid metabolism

Ornithine biosynthesis, glutamate => ornithine (module M00028, complete in this genome)
1) L-Glutamate => N-Acetyl-L-glutamate. Acetyl-CoA + L-Glutamate <=> CoA + N-Acetyl-L-glutamate (R00259, EC 2.3.1.1). Catalysed by glutamate N-acetyltransferase / amino-acid N-acetyltransferase: FP2_28130.
2) N-Acetyl-L-glutamate => N-Acetyl-L-glutamate 5-phosphate. ATP + N-Acetyl-L-glutamate <=> ADP + N-Acetyl-L-glutamate 5-phosphate (R02649, EC 2.7.2.8). Catalysed by acetylglutamate kinase: FP2_28140.
3) N-Acetyl-L-glutamate 5-phosphate => N-Acetyl-L-glutamate 5-semialdehyde. N-Acetyl-L-glutamate 5-semialdehyde + Orthophosphate + NADP+ <=> N-Acetyl-L-glutamate 5-phosphate + NADPH + H+ (R03443, EC 1.2.1.38). Catalysed by N-acetyl-gamma-glutamyl-phosphate reductase: FP2_28120.
4) N-Acetyl-L-glutamate 5-semialdehyde => N-Acetylornithine. N-Acetylornithine + 2-Oxoglutarate <=> N-Acetyl-L-glutamate 5-semialdehyde + L-Glutamate (R02283, EC 2.6.1.11). Catalysed by acetylornithine/N-succinyldiaminopimelate aminotransferase: FP2_28160.
5) N-Acetylornithine <=> L-Ornithine. N-Acetylornithine + L-Glutamate <=> L-Ornithine + N-Acetyl-L-glutamate (R02282, EC 2.3.1.35). Catalysed by glutamate N-acetyltransferase / amino-acid N-acetyltransferase: FP2_28130.

Arginine biosynthesis, ornithine => arginine (module M00844, complete in this genome)
1) Carbamoyl phosphate + L-Ornithine => L-Citrulline. Carbamoyl phosphate + L-Ornithine <=> Orthophosphate + L-Citrulline (R01398, EC 2.1.3.3). Catalysed by ornithine carbamoyltransferase: FP2_23850, FP2_28170.
2) L-Citrulline + L-Aspartate => N-(L-Arginino)succinate. ATP + L-Citrulline + L-Aspartate <=> AMP + Diphosphate + N-(L-Arginino)succinate (R01954, EC 6.3.4.5). Catalysed by argininosuccinate synthase: FP2_28090.
3) N-(L-Arginino)succinate => L-Arginine + Fumarate. N-(L-Arginino)succinate <=> Fumarate + L-Arginine (R01086, EC 4.3.2.1). Catalysed by argininosuccinate lyase: FP2_28110.

Ornithine-ammonia cycle (module M00978, partly present)
1) Ammonia => L-Glutamine. ATP + L-Glutamate + Ammonia <=> ADP + Orthophosphate + L-Glutamine (R00253, EC 6.3.1.2). Catalysed by glutamine synthetase: FP2_01720, FP2_01730.
2) L-Glutamine => Carbamoyl phosphate. 2 ATP + L-Glutamine + HCO3- + H2O <=> 2 ADP + Orthophosphate + L-Glutamate + Carbamoyl phosphate (R00575, EC 6.3.5.5). Catalysed by carbamoyl-phosphate synthase large subunit: FP2_15440; carbamoyl-phosphate synthase small subunit: FP2_15430.
3) Carbamoyl phosphate => L-Citrulline. Reaction R01398 (FP2_23850, FP2_28170), as in step 1 of module M00844.
4) L-Citrulline => N-(L-Arginino)succinate. Reaction R01954 (FP2_28090), as in step 2 of module M00844.
5) N-(L-Arginino)succinate => L-Arginine. Reaction R01086 (FP2_28110), as in step 3 of module M00844.
6) L-Arginine => CO2 + Ammonia. Reaction R13308. No gene is listed for this step.

Further reactions
  L-Glutamate <=> Ammonia. L-Glutamate + NADP+ + H2O <=> 2-Oxoglutarate + Ammonia + NADPH + H+ (R00248, EC 1.4.1.4). Catalysed by glutamate dehydrogenase (NADP+): FP2_19300.
  L-Glutamine => Ammonia. L-Glutamine + H2O <=> L-Glutamate + Ammonia (R00256, EC 6.3.5.5). Catalysed by carbamoyl-phosphate synthase large subunit: FP2_15440; carbamoyl-phosphate synthase small subunit: FP2_15430.
  2-Oxoglutarate => L-Glutamate. L-Aspartate + 2-Oxoglutarate <=> Oxaloacetate + L-Glutamate (R00355, EC 2.6.1.1). Catalysed by aspartate aminotransferase: FP2_11280.

Compounds on the reference map, across all species
CO2; Ammonia; L-Glutamate; 2-Oxoglutarate; L-Aspartate; L-Arginine; L-Glutamine; L-Ornithine; Urea; Fumarate; Carbamoyl phosphate; L-Citrulline; N-Acetylornithine; N-Acetyl-L-glutamate; Urea-1-carboxylate; N-Acetyl-L-glutamate 5-semialdehyde; N-(L-Arginino)succinate; N-Acetyl-L-glutamate 5-phosphate; N-Acetyl-L-citrulline; LysW-L-glutamate; LysW-L-glutamyl 5-phosphate; LysW-L-glutamate 5-semialdehyde; LysW-L-ornithine

Modules complete in this genome
  Ornithine biosynthesis, glutamate => ornithine (M00028)
  Arginine biosynthesis, ornithine => arginine (M00844)

Related pathways
  Citrate cycle (TCA cycle); Pyrimidine metabolism; Alanine, aspartate and glutamate metabolism; Arginine and proline metabolism; D-Amino acid metabolism; Nitrogen metabolism
